# Biosynthesis of secondary metabolites - Streptomyces nigra (part 3 of 3)
KEGG pathway snz01110
Organism: Streptomyces nigra (Prokaryotes > Bacteria > Actinomycetota > Streptomyces)
Derived from the reference map by orthology, which does not show that the pathway is active here.
Only part of this genome's gene assignments is listed here.

Further reactions:
Phosphatidate <=> 1-Acyl-sn-glycerol 3-phosphate. Phosphatidate + CoA <=> 1-Acyl-sn-glycerol 3-phosphate + Acyl-CoA (R02241, EC 2.3.1.51). Catalysed by 1-acyl-sn-glycerol-3-phosphate acyltransferase: DC008_04335, DC008_05855, DC008_06960, DC008_09010.
Phosphatidylcholine <=> 1,2-Diacyl-sn-glycerol. Phosphatidylcholine + H2O <=> 1,2-Diacyl-sn-glycerol + Choline phosphate (R01312, EC 3.1.4.3). Catalysed by phospholipase C: DC008_29335.
Links Triacylglycerol and 1,2-Diacyl-sn-glycerol. Triacylglycerol + CoA <=> 1,2-Diacyl-sn-glycerol + Acyl-CoA (R02251, EC 2.3.1.20). Catalysed by wax synthase / diacylglycerol O-acyltransferase: DC008_15590, DC008_15605, DC008_30475.
Phosphatidylethanolamine <=> 1,2-Diacyl-sn-glycerol. Phosphatidylethanolamine + H2O <=> 1,2-Diacyl-sn-glycerol + Ethanolamine phosphate (R02052, EC 3.1.4.3). Catalysed by phospholipase C: DC008_29335.
ADP <=> ATP. ATP + NDP <=> ADP + Nucleoside triphosphate (R00331, EC 2.7.4.6). Catalysed by nucleoside-diphosphate kinase: DC008_11280.
L-Ornithine <=> L-Glutamate 5-semialdehyde. L-Ornithine + 2-Oxoglutarate <=> L-Glutamate 5-semialdehyde + L-Glutamate (R00667, EC 2.6.1.13). Catalysed by ornithine--oxo-acid transaminase: rocD (DC008_04320), DC008_29690.
L-Glutamate 5-semialdehyde <=> L-Glutamyl 5-phosphate. L-Glutamate 5-semialdehyde + Orthophosphate + NADP+ <=> L-Glutamyl 5-phosphate + NADPH + H+ (R03313, EC 1.2.1.41). Catalysed by glutamate-5-semialdehyde dehydrogenase: DC008_11140.
N-Acetyl-L-glutamate 5-semialdehyde <=> N-Acetyl-L-glutamate 5-phosphate. N-Acetyl-L-glutamate 5-semialdehyde + Orthophosphate + NADP+ <=> N-Acetyl-L-glutamate 5-phosphate + NADPH + H+ (R03443, EC 1.2.1.38). Catalysed by N-acetyl-gamma-glutamyl-phosphate reductase: DC008_05925.
N-Methylputrescine <=> 1-Methylpyrrolinium. N-Methylputrescine + Oxygen + H+ <=> 1-Methylpyrrolinium + Hydrogen peroxide + Ammonia (R04027, EC 1.4.3.21). Catalysed by primary-amine oxidase: DC008_27385.
S-Adenosylmethioninamine + Putrescine <=> Spermidine. S-Adenosylmethioninamine + Putrescine <=> 5'-Methylthioadenosine + Spermidine (R01920, EC 2.5.1.16). Catalysed by spermidine synthase: DC008_18550.
sn-Glycerol 3-phosphate <=> Glycerone phosphate. sn-Glycerol 3-phosphate + NAD+ <=> Glycerone phosphate + NADH + H+ (R00842, EC 1.1.1.94). Catalysed by glycerol-3-phosphate dehydrogenase (NAD(P)+): DC008_24990.
sn-Glycerol 3-phosphate <=> Glycerone phosphate. sn-Glycerol 3-phosphate + NADP+ <=> Glycerone phosphate + NADPH + H+ (R00844, EC 1.1.1.94). Catalysed by glycerol-3-phosphate dehydrogenase (NAD(P)+): DC008_24990.
sn-Glycerol 3-phosphate <=> Glycerone phosphate. sn-Glycerol 3-phosphate + FAD <=> Glycerone phosphate + FADH2 (R00848, EC 1.1.5.3). Catalysed by glycerol-3-phosphate dehydrogenase: DC008_06355, DC008_21190, DC008_32195.
D-Ribulose 5-phosphate <=> D-Xylulose 5-phosphate (R01529, EC 5.1.3.1). Catalysed by ribulose-phosphate 3-epimerase: rpe (DC008_05360).
2-Polyprenyl-6-methoxy-1,4-benzoquinone <=> 2-Polyprenyl-3-methyl-6-methoxy-1,4-benzoquinone. 2-Polyprenyl-6-methoxy-1,4-benzoquinone + S-Adenosyl-L-methionine <=> 2-Polyprenyl-3-methyl-6-methoxy-1,4-benzoquinone + S-Adenosyl-L-homocysteine (R08774). Catalysed by demethylmenaquinone methyltransferase / 2-methoxy-6-polyprenyl-1,4-benzoquinol methylase: DC008_20175.
D-Fructose 6-phosphate <=> D-Fructose 1,6-bisphosphate. ATP + D-Fructose 6-phosphate <=> ADP + D-Fructose 1,6-bisphosphate (R00756, EC 2.7.1.11). Catalysed by ATP-dependent phosphofructokinase / diphosphate-dependent phosphofructokinase: DC008_04275, DC008_08995, DC008_24325.
D-Fructose 1,6-bisphosphate <=> Glycerone phosphate + D-Glyceraldehyde 3-phosphate (R01068, EC 4.1.2.13). Catalysed by fructose-bisphosphate aldolase, class II: DC008_03325, DC008_18570.
D-Glyceraldehyde 3-phosphate <=> Glycerone phosphate (R01015, EC 5.3.1.1). Catalysed by triosephosphate isomerase (TIM): DC008_07985.
D-Glyceraldehyde 3-phosphate <=> 3-Phospho-D-glyceroyl phosphate. D-Glyceraldehyde 3-phosphate + Orthophosphate + NAD+ <=> 3-Phospho-D-glyceroyl phosphate + NADH + H+ (R01061, EC 1.2.1.12). Catalysed by glyceraldehyde 3-phosphate dehydrogenase (phosphorylating): gap (DC008_00460), DC008_03080, gap (DC008_07995), gap (DC008_33495).
D-Glyceraldehyde 3-phosphate + D-Fructose 6-phosphate <=> D-Erythrose 4-phosphate + D-Xylulose 5-phosphate. D-Fructose 6-phosphate + D-Glyceraldehyde 3-phosphate <=> D-Erythrose 4-phosphate + D-Xylulose 5-phosphate (R01067, EC 2.2.1.1). Catalysed by transketolase: DC008_07900, DC008_28490, DC008_29130.
D-Glyceraldehyde 3-phosphate + Sedoheptulose 7-phosphate <=> D-Xylulose 5-phosphate + D-Ribose 5-phosphate. Sedoheptulose 7-phosphate + D-Glyceraldehyde 3-phosphate <=> D-Ribose 5-phosphate + D-Xylulose 5-phosphate (R01641, EC 2.2.1.1). Catalysed by transketolase: DC008_07900, DC008_28490, DC008_29130.
D-Ribose 5-phosphate <=> 5-Phospho-alpha-D-ribose 1-diphosphate. ATP + D-Ribose 5-phosphate <=> AMP + 5-Phospho-alpha-D-ribose 1-diphosphate (R01049, EC 2.7.6.1). Catalysed by ribose-phosphate pyrophosphokinase: DC008_14170, DC008_31375.
D-Ribose 5-phosphate <=> D-Ribulose 5-phosphate (R01056, EC 5.3.1.6). Catalysed by ribose 5-phosphate isomerase B: DC008_03305, DC008_11395.
D-Glyceraldehyde 3-phosphate + Sedoheptulose 7-phosphate <=> D-Erythrose 4-phosphate + D-Fructose 6-phosphate. Sedoheptulose 7-phosphate + D-Glyceraldehyde 3-phosphate <=> D-Erythrose 4-phosphate + D-Fructose 6-phosphate (R08575, EC 2.2.1.2). Catalysed by transaldolase: tal (DC008_07905), tal (DC008_29125).
D-Fructose 6-phosphate <=> D-Fructose 1,6-bisphosphate. D-Fructose 1,6-bisphosphate + H2O <=> D-Fructose 6-phosphate + Orthophosphate (R00762, EC 3.1.3.11). Catalysed by fructose-1,6-bisphosphatase II: glpX (DC008_22455).
D-Fructose 6-phosphate <=> D-Fructose 1,6-bisphosphate. Diphosphate + D-Fructose 6-phosphate <=> Orthophosphate + D-Fructose 1,6-bisphosphate (R00764, EC 2.7.1.90). Catalysed by ATP-dependent phosphofructokinase / diphosphate-dependent phosphofructokinase: DC008_04275, DC008_08995, DC008_24325.
2-Oxoadipate <=> Glutaryl-CoA. 2-Oxoadipate + CoA + NAD+ <=> Glutaryl-CoA + CO2 + NADH + H+ (R01933, EC 1.2.1.-). Catalysed by dihydrolipoyl dehydrogenase: lpdA.
Glutaryl-CoA <=> Crotonoyl-CoA. Glutaryl-CoA + Electron-transferring flavoprotein <=> Crotonoyl-CoA + Reduced electron-transferring flavoprotein + CO2 (R02488, EC 1.3.8.6). Catalysed by glutaryl-CoA dehydrogenase: DC008_06875.
N6-(L-1,3-Dicarboxypropyl)-L-lysine <=> L-Lysine. N6-(L-1,3-Dicarboxypropyl)-L-lysine + NAD+ + H2O <=> L-Lysine + 2-Oxoglutarate + NADH + H+ (R00715, EC 1.5.1.7). Catalysed by saccharopine dehydrogenase (NAD+, L-lysine forming): DC008_29075.
Deacetylcephalosporin C <=> Cephalosporin C. Cephalosporin C + H2O <=> Deacetylcephalosporin C + Acetate (R03062, EC 3.1.1.41). Catalysed by cephalosporin-C deacetylase: DC008_02965.
1-Deoxypentalenate <=> Pentalenate. 1-Deoxypentalenate + Reduced ferredoxin + Oxygen <=> Pentalenate + Oxidized ferredoxin + H2O (R10158, EC 1.14.15.11). Catalysed by pentalenic acid synthase: DC008_31425.
Indole <=> L-Tryptophan. L-Serine + Indole <=> L-Tryptophan + H2O (R00674, EC 4.2.1.20). Catalysed by tryptophan synthase alpha chain: DC008_08560; tryptophan synthase beta chain: trpB.
L-Arginine <=> L-Citrulline. L-Arginine + H2O <=> L-Citrulline + Ammonia (R00552, EC 3.5.3.6). Catalysed by arginine deiminase: DC008_26810.
L-Arginine <=> Agmatine. L-Arginine <=> Agmatine + CO2 (R00566, EC 4.1.1.19). Catalysed by arginine decarboxylase: DC008_32425.
Agmatine <=> N-Carbamoylputrescine. Agmatine + H2O <=> N-Carbamoylputrescine + Ammonia (R01416, EC 3.5.3.12). Catalysed by agmatine deiminase: DC008_24800.
Propanoyl-CoA <=> (S)-Methylmalonyl-CoA. ATP + Propanoyl-CoA + HCO3- <=> ADP + Orthophosphate + (S)-Methylmalonyl-CoA (R01859, EC 6.4.1.3). Catalysed by acetyl-CoA/propionyl-CoA/long-chain acyl-CoA carboxylase, biotin carboxylase, biotin carboxyl carrier protein: DC008_13190, DC008_21960; propionyl-CoA/long-chain acyl-CoA carboxylase carboxyl transferase subunit: DC008_21980; acyl-CoA carboxylase epsilon subunit: DC008_21975.
Prephenate <=> 3-(4-Hydroxyphenyl)pyruvate. Prephenate + NAD+ <=> 3-(4-Hydroxyphenyl)pyruvate + CO2 + NADH + H+ (R01728, EC 1.3.1.12). Catalysed by prephenate dehydrogenase: DC008_06970.
Isocitrate <=> Oxalosuccinate. Isocitrate + NADP+ <=> Oxalosuccinate + NADPH + H+ (R01899, EC 1.1.1.42). Catalysed by isocitrate dehydrogenase: DC008_30295.
Oxalosuccinate <=> 2-Oxoglutarate. Oxalosuccinate <=> 2-Oxoglutarate + CO2 (R00268, EC 1.1.1.42). Catalysed by isocitrate dehydrogenase: DC008_30295.
(S)-Malate <=> Fumarate. (S)-Malate <=> Fumarate + H2O (R01082, EC 4.2.1.2). Catalysed by fumarate hydratase, class I: DC008_22440; fumarate hydratase, class II: aspA (DC008_22435).
D-Glucose 1-phosphate <=> alpha-D-Glucose 6-phosphate (R00959, EC 5.4.2.2). Catalysed by phosphoglucomutase: DC008_33070.
alpha-D-Glucose 6-phosphate <=> beta-D-Glucose 6-phosphate (R02739, EC 5.3.1.9). Catalysed by glucose-6-phosphate isomerase: DC008_07965, DC008_29110.
beta-D-Glucose 6-phosphate <=> D-Glucono-1,5-lactone 6-phosphate. beta-D-Glucose 6-phosphate + NADP+ <=> D-Glucono-1,5-lactone 6-phosphate + NADPH + H+ (R02736, EC 1.1.1.363, 1.1.1.49). Catalysed by glucose-6-phosphate 1-dehydrogenase: DC008_07910, DC008_29120, DC008_33055.
D-Glucono-1,5-lactone 6-phosphate <=> 6-Phospho-D-gluconate. D-Glucono-1,5-lactone 6-phosphate + H2O <=> 6-Phospho-D-gluconate (R02035, EC 3.1.1.31). Catalysed by 6-phosphogluconolactonase: pgl (DC008_07920); 6-phosphogluconolactonase: DC008_31315.
6-Phospho-D-gluconate <=> D-Ribulose 5-phosphate. 6-Phospho-D-gluconate + NADP+ <=> D-Ribulose 5-phosphate + CO2 + NADPH + H+ (R01528, EC 1.1.1.44). Catalysed by 6-phosphogluconate dehydrogenase: gnd (DC008_17575), gnd (DC008_29105), DC008_30445.
6-Phospho-D-gluconate <=> D-Ribulose 5-phosphate. 6-Phospho-D-gluconate + NAD+ <=> D-Ribulose 5-phosphate + CO2 + NADH + H+ (R10221, EC 1.1.1.343). Catalysed by 6-phosphogluconate dehydrogenase: gnd, DC008_30445.
beta-D-Glucose 6-phosphate <=> D-Glucono-1,5-lactone 6-phosphate. beta-D-Glucose 6-phosphate + NAD+ <=> D-Glucono-1,5-lactone 6-phosphate + NADH + H+ (R10907, EC 1.1.1.363). Catalysed by glucose-6-phosphate 1-dehydrogenase: DC008_07910, DC008_29120, DC008_33055.
alpha-D-Glucose 6-phosphate <=> beta-D-Fructose 6-phosphate (R02740, EC 5.3.1.9). Catalysed by glucose-6-phosphate isomerase: DC008_07965, DC008_29110.
alpha-D-Glucose 6-phosphate <=> D-Fructose 6-phosphate (R13199, EC 5.3.1.9). Catalysed by glucose-6-phosphate isomerase: DC008_07965, DC008_29110.
D-Glucose 1-phosphate <=> D-Glucose 6-phosphate (R08639, EC 5.4.2.2). Catalysed by phosphoglucomutase: DC008_33070.
D-Glucose 6-phosphate <=> D-Glucose. ATP + D-Glucose <=> ADP + D-Glucose 6-phosphate (R00299, EC 2.7.1.2). Catalysed by glucokinase: DC008_03555, DC008_09030, DC008_15485, DC008_28090.
D-Gluconic acid <=> 6-Phospho-D-gluconate. ATP + D-Gluconic acid <=> ADP + 6-Phospho-D-gluconate (R01737, EC 2.7.1.12). Catalysed by gluconokinase: DC008_06470, DC008_33060.
D-Glucose 6-phosphate <=> D-Fructose 6-phosphate (R00771, EC 5.3.1.9). Catalysed by glucose-6-phosphate isomerase: DC008_07965, DC008_29110.
D-Glucose 6-phosphate <=> 1D-myo-Inositol 3-phosphate (R07324, EC 5.5.1.4). Catalysed by myo-inositol-1-phosphate synthase: DC008_17455.
1D-myo-Inositol 3-phosphate <=> myo-Inositol. 1D-myo-Inositol 3-phosphate + H2O <=> myo-Inositol + Orthophosphate (R01187, EC 3.1.3.25). Catalysed by myo-inositol-1(or 4)-monophosphatase: DC008_26445.
myo-Inositol <=> 2,4,6/3,5-Pentahydroxycyclohexanone. myo-Inositol + NAD+ <=> 2,4,6/3,5-Pentahydroxycyclohexanone + NADH + H+ (R01183, EC 1.1.1.18). Catalysed by myo-inositol 2-dehydrogenase / D-chiro-inositol 1-dehydrogenase: DC008_28080, DC008_30055, DC008_30065.
Starch <=> D-Glucose 1-phosphate. Starch + Orthophosphate <=> Amylose + D-Glucose 1-phosphate (R02111, EC 2.4.1.1). Catalysed by glycogen phosphorylase: DC008_24405.
Starch <=> Maltose + Dextrin. Starch <=> Dextrin + Maltose (R02112, EC 3.2.1.1). Catalysed by alpha-amylase: DC008_09475; maltose alpha-D-glucosyltransferase / alpha-amylase: treS (DC008_32005).
Maltodextrin <=> Maltose. Maltodextrin + H2O <=> Maltose (R11262, EC 3.2.1.1). Catalysed by alpha-amylase: DC008_09475; maltose alpha-D-glucosyltransferase / alpha-amylase: treS.
O-Succinyl-L-homoserine <=> Succinate + L-Cystathionine. O-Succinyl-L-homoserine + L-Cysteine <=> L-Cystathionine + Succinate (R03260, EC 2.5.1.48). Catalysed by cystathionine gamma-synthase: DC008_22095.
Succinate <=> Succinyl-CoA. ATP + Succinate + CoA <=> ADP + Orthophosphate + Succinyl-CoA (R00405, EC 6.2.1.5). Catalysed by succinyl-CoA synthetase alpha subunit: DC008_21375, DC008_28890; succinyl-CoA synthetase beta subunit: DC008_21370, DC008_28885.
Succinate <=> Fumarate. Quinone + Succinate <=> Hydroquinone + Fumarate (R02164, EC 1.3.5.1). Catalysed by succinate dehydrogenase flavoprotein subunit: DC008_21660, DC008_22575, DC008_30735; succinate dehydrogenase iron-sulfur subunit: DC008_21655, DC008_22570, DC008_30740; succinate dehydrogenase cytochrome b subunit: sdhC (DC008_21670), DC008_30730; succinate dehydrogenase membrane anchor subunit: DC008_21665.
L-Threonine <=> Glycine. L-Threonine <=> Glycine + Acetaldehyde (R00751, EC 4.1.2.48). Catalysed by threonine aldolase: DC008_03615.
L-Threonine <=> 2-Oxobutanoate. L-Threonine <=> 2-Oxobutanoate + Ammonia (R00996, EC 4.3.1.19). Catalysed by threonine dehydratase: DC008_22115, DC008_31805.
gamma-Carotene <=> Chlorobactene. gamma-Carotene + 2 Acceptor <=> Chlorobactene + 2 Reduced acceptor (R07541, EC 1.3.99.39). Catalysed by carotenoid phi-ring synthase / carotenoid chi-ring synthase: DC008_32765.
Penicillin <=> 6-Aminopenicillanate. Penicillin + H2O <=> Carboxylate + 6-Aminopenicillanate (R02170, EC 3.5.1.11). Catalysed by penicillin G amidase: DC008_14480, DC008_16615.
Penicillin <=> Penicilloic acid. Penicillin + H2O <=> Penicilloic acid (R06363, EC 3.5.2.6). Catalysed by beta-lactamase class A: DC008_10785.
Fe-coproporphyrin III <=> Coproporphyrin III. Fe-coproporphyrin III + 2 H+ <=> Coproporphyrin III + Fe2+ (R11329, EC 4.99.1.9). Catalysed by protoporphyrin/coproporphyrin ferrochelatase: DC008_26440.
Aminofructose 6-phosphate <=> Iminoerythrose 4-phosphate. Aminofructose 6-phosphate + D-Ribose 5-phosphate <=> Iminoerythrose 4-phosphate + Sedoheptulose 7-phosphate (R06590, EC 2.2.1.1). Catalysed by transketolase: DC008_07900, DC008_28490, DC008_29130.
Cadaverine <=> 5-Aminopentanal. Cadaverine + H2O + Oxygen <=> 5-Aminopentanal + Ammonia + Hydrogen peroxide (R06740, EC 1.4.3.21). Catalysed by primary-amine oxidase: DC008_27385.
AMP <=> ADP. ATP + AMP <=> 2 ADP (R00127, EC 2.7.4.3). Catalysed by adenylate kinase: DC008_20910.
IMP <=> 1-(5'-Phosphoribosyl)-5-formamido-4-imidazolecarboxamide. IMP + H2O <=> 1-(5'-Phosphoribosyl)-5-formamido-4-imidazolecarboxamide (R01127, EC 3.5.4.10). Catalysed by phosphoribosylaminoimidazolecarboxamide formyltransferase / IMP cyclohydrolase: purH (DC008_21400).
IMP <=> Xanthosine 5'-phosphate. IMP + NAD+ + H2O <=> Xanthosine 5'-phosphate + NADH + H+ (R01130, EC 1.1.1.205). Catalysed by IMP dehydrogenase: DC008_21175, DC008_21180.
Xanthosine 5'-phosphate <=> Xanthine. Xanthosine 5'-phosphate + Diphosphate <=> Xanthine + 5-Phospho-alpha-D-ribose 1-diphosphate (R02142, EC 2.4.2.8). Catalysed by hypoxanthine phosphoribosyltransferase: hpt (DC008_19375).
Xanthosine 5'-phosphate <=> Xanthosine. Xanthosine 5'-phosphate + H2O <=> Xanthosine + Orthophosphate (R02719, EC 3.1.3.5). Catalysed by 5'-nucleotidase: DC008_16050; 5'-nucleotidase: DC008_12570.
Xanthosine <=> Xanthine. Xanthosine + Orthophosphate <=> Xanthine + alpha-D-Ribose 1-phosphate (R02297, EC 2.4.2.1). Catalysed by purine-nucleoside phosphorylase: DC008_21935.
Sulfate <=> Adenylyl sulfate. ATP + Sulfate <=> Diphosphate + Adenylyl sulfate (R00529, EC 2.7.7.4). Catalysed by sulfate adenylyltransferase subunit 1: DC008_27470; sulfate adenylyltransferase subunit 2: DC008_27475.
L-Asparagine <=> L-Aspartate. ATP + L-Aspartate + L-Glutamine + H2O <=> AMP + Diphosphate + L-Asparagine + L-Glutamate (R00578, EC 6.3.5.4). Catalysed by asparagine synthase (glutamine-hydrolysing): DC008_31110.
Ethanol <=> Acetaldehyde. Ethanol + NADP+ <=> Acetaldehyde + NADPH + H+ (R00746, EC 1.1.1.2). Catalysed by alcohol dehydrogenase (NADP+): DC008_22055.
Ethanol <=> Acetaldehyde. Ethanol + NAD+ <=> Acetaldehyde + NADH + H+ (R00754, EC 1.1.1.1). Catalysed by S-(hydroxymethyl)glutathione dehydrogenase / alcohol dehydrogenase: DC008_06625, DC008_09825; acetaldehyde dehydrogenase / alcohol dehydrogenase: DC008_00500; alcohol dehydrogenase, propanol-preferring: DC008_00430, DC008_01095, DC008_12045, DC008_30700, DC008_31750.
5-Phosphoribosylamine <=> 5-Phospho-alpha-D-ribose 1-diphosphate. 5-Phosphoribosylamine + Diphosphate + L-Glutamate <=> L-Glutamine + 5-Phospho-alpha-D-ribose 1-diphosphate + H2O (R01072, EC 2.4.2.14). Catalysed by amidophosphoribosyltransferase: DC008_16450.
L-Leucine <=> 4-Methyl-2-oxopentanoate. L-Leucine + 2-Oxoglutarate <=> 4-Methyl-2-oxopentanoate + L-Glutamate (R01090, EC 2.6.1.42). Catalysed by branched-chain amino acid aminotransferase: DC008_05730, DC008_24780.
Butanoyl-CoA <=> Crotonoyl-CoA. Butanoyl-CoA + FAD <=> FADH2 + Crotonoyl-CoA (R01175, EC 1.3.8.7). Catalysed by acyl-CoA dehydrogenase: DC008_06540, DC008_33805.
alpha-D-Glucose <=> beta-D-Glucose (R01602, EC 5.1.3.3). Catalysed by aldose 1-epimerase: DC008_10220, DC008_10305, DC008_18560.
beta-D-Glucose <=> beta-D-Glucose 6-phosphate. ATP + beta-D-Glucose <=> ADP + beta-D-Glucose 6-phosphate (R01600, EC 2.7.1.2). Catalysed by glucokinase: DC008_03555, DC008_09030, DC008_15485, DC008_28090.
beta-D-Glucose <=> beta-D-Glucose 6-phosphate. Polyphosphate + beta-D-Glucose <=> Polyphosphate + beta-D-Glucose 6-phosphate (R02187, EC 2.7.1.63). Catalysed by polyphosphate glucokinase: DC008_22485.
Apo-[acyl-carrier protein] <=> Acyl-carrier protein. CoA + Apo-[acyl-carrier protein] <=> Adenosine 3',5'-bisphosphate + Acyl-carrier protein (R01625, EC 2.7.8.7). Catalysed by holo-[acyl-carrier protein] synthase: DC008_21040; enterobactin synthetase component D / holo-[acyl-carrier protein] synthase: DC008_29210.
alpha-D-Glucose <=> alpha-D-Glucose 6-phosphate. ATP + alpha-D-Glucose <=> ADP + alpha-D-Glucose 6-phosphate (R01786, EC 2.7.1.2). Catalysed by glucokinase: DC008_03555, DC008_09030, DC008_15485, DC008_28090.
(S)-3-Hydroxybutanoyl-CoA <=> Acetoacetyl-CoA. (S)-3-Hydroxybutanoyl-CoA + NAD+ <=> Acetoacetyl-CoA + NADH + H+ (R01975, EC 1.1.1.35). Catalysed by 3-hydroxyacyl-CoA dehydrogenase / enoyl-CoA hydratase / 3-hydroxybutyryl-CoA epimerase: DC008_29515.
alpha-D-Glucose <=> alpha-D-Glucose 6-phosphate. Polyphosphate + alpha-D-Glucose <=> Polyphosphate + alpha-D-Glucose 6-phosphate (R02189, EC 2.7.1.63). Catalysed by polyphosphate glucokinase: DC008_22485.
N-Acetylornithine <=> N-Acetyl-L-glutamate 5-semialdehyde. N-Acetylornithine + 2-Oxoglutarate <=> N-Acetyl-L-glutamate 5-semialdehyde + L-Glutamate (R02283, EC 2.6.1.11). Catalysed by acetylornithine/N-succinyldiaminopimelate aminotransferase: DC008_05910.
Prunasin <=> Mandelonitrile. Prunasin + H2O <=> Mandelonitrile + D-Glucose (R02558, EC 3.2.1.21). Catalysed by beta-glucosidase: DC008_10225; beta-glucosidase: DC008_10845, DC008_12355, DC008_28960, DC008_33230, DC008_33550.
Long-chain alcohol <=> Wax ester. Long-chain acyl-CoA + Long-chain alcohol <=> CoA + Wax ester (R13459, EC 2.3.1.75). Catalysed by wax synthase / diacylglycerol O-acyltransferase: DC008_15590, DC008_15605, DC008_30475.
Prunasin <=> Amygdalin. Prunasin + D-Glucose <=> Amygdalin + H2O (R02985, EC 3.2.1.21). Catalysed by beta-glucosidase: DC008_10225; beta-glucosidase: DC008_10845, DC008_12355, DC008_28960, DC008_33230, DC008_33550.
(S)-3-Hydroxybutanoyl-CoA <=> Crotonoyl-CoA. (S)-3-Hydroxybutanoyl-CoA <=> Crotonoyl-CoA + H2O (R03026, EC 4.2.1.17). Catalysed by enoyl-CoA hydratase: DC008_24485; 3-hydroxyacyl-CoA dehydrogenase / enoyl-CoA hydratase / 3-hydroxybutyryl-CoA epimerase: DC008_29515.
(S)-2-Methylbutanoyl-CoA <=> 2-Methylbut-2-enoyl-CoA. (S)-2-Methylbutanoyl-CoA + Acceptor <=> 2-Methylbut-2-enoyl-CoA + Reduced acceptor (R03172, EC 1.3.8.5, 1.3.8.7). Catalysed by acyl-CoA dehydrogenase: DC008_06540, DC008_33805; short-chain 2-methylacyl-CoA dehydrogenase: DC008_12255.
Links (S)-2-Methylbutanoyl-CoA and CoA. (S)-2-Methylbutanoyl-CoA + Enzyme N6-(dihydrolipoyl)lysine <=> CoA + [Dihydrolipoyllysine-residue (2-methylpropanoyl)transferase] S-(2-methylbutanoyl)dihydrolipoyllysine (R03174, EC 2.3.1.168). Catalysed by 2-oxoisovalerate dehydrogenase E2 component (dihydrolipoyl transacylase): DC008_17820, DC008_17885.
5'-Phosphoribosylglycinamide <=> 5'-Phosphoribosyl-N-formylglycinamide. 10-Formyltetrahydrofolate + 5'-Phosphoribosylglycinamide <=> Tetrahydrofolate + 5'-Phosphoribosyl-N-formylglycinamide (R04325, EC 2.1.2.2). Catalysed by phosphoribosylglycinamide formyltransferase 1: DC008_21395.
5'-Phosphoribosyl-N-formylglycinamide <=> 2-(Formamido)-N1-(5'-phosphoribosyl)acetamidine. ATP + 5'-Phosphoribosyl-N-formylglycinamide + L-Glutamine + H2O <=> ADP + Orthophosphate + 2-(Formamido)-N1-(5'-phosphoribosyl)acetamidine + L-Glutamate (R04463, EC 6.3.5.3). Catalysed by phosphoribosylformylglycinamidine synthase subunit PurS: DC008_16485; phosphoribosylformylglycinamidine synthase subunit PurQ / glutaminase: DC008_16480; phosphoribosylformylglycinamidine synthase subunit PurL: DC008_16475.
2-(Formamido)-N1-(5'-phosphoribosyl)acetamidine <=> Aminoimidazole ribotide. ATP + 2-(Formamido)-N1-(5'-phosphoribosyl)acetamidine <=> ADP + Orthophosphate + Aminoimidazole ribotide (R04208, EC 6.3.3.1). Catalysed by phosphoribosylformylglycinamidine cyclo-ligase: DC008_16445.
Aminoimidazole ribotide <=> 5-Carboxyamino-1-(5-phospho-D-ribosyl)imidazole. ATP + Aminoimidazole ribotide + HCO3- <=> ADP + Orthophosphate + 5-Carboxyamino-1-(5-phospho-D-ribosyl)imidazole (R07404, EC 6.3.4.18). Catalysed by 5-(carboxyamino)imidazole ribonucleotide synthase: DC008_13785.
5-Carboxyamino-1-(5-phospho-D-ribosyl)imidazole <=> 1-(5-Phospho-D-ribosyl)-5-amino-4-imidazolecarboxylate (R07405, EC 5.4.99.18). Catalysed by 5-(carboxyamino)imidazole ribonucleotide mutase: purE (DC008_13780).
1-(5-Phospho-D-ribosyl)-5-amino-4-imidazolecarboxylate <=> 1-(5'-Phosphoribosyl)-5-amino-4-(N-succinocarboxamide)-imidazole. ATP + 1-(5-Phospho-D-ribosyl)-5-amino-4-imidazolecarboxylate + L-Aspartate <=> ADP + Orthophosphate + 1-(5'-Phosphoribosyl)-5-amino-4-(N-succinocarboxamide)-imidazole (R04591, EC 6.3.2.6). Catalysed by phosphoribosylaminoimidazole-succinocarboxamide synthase: DC008_16535.
1-(5'-Phosphoribosyl)-5-amino-4-(N-succinocarboxamide)-imidazole <=> 1-(5'-Phosphoribosyl)-5-amino-4-imidazolecarboxamide. 1-(5'-Phosphoribosyl)-5-amino-4-(N-succinocarboxamide)-imidazole <=> Fumarate + 1-(5'-Phosphoribosyl)-5-amino-4-imidazolecarboxamide (R04559, EC 4.3.2.2). Catalysed by adenylosuccinate lyase: DC008_04470.
1-(5'-Phosphoribosyl)-5-amino-4-imidazolecarboxamide <=> 1-(5'-Phosphoribosyl)-5-formamido-4-imidazolecarboxamide. 10-Formyltetrahydrofolate + 1-(5'-Phosphoribosyl)-5-amino-4-imidazolecarboxamide <=> Tetrahydrofolate + 1-(5'-Phosphoribosyl)-5-formamido-4-imidazolecarboxamide (R04560, EC 2.1.2.3). Catalysed by phosphoribosylaminoimidazolecarboxamide formyltransferase / IMP cyclohydrolase: purH.
(2S,3S)-3-Hydroxy-2-methylbutanoyl-CoA <=> 2-Methylacetoacetyl-CoA. (2S,3S)-3-Hydroxy-2-methylbutanoyl-CoA + NAD+ <=> 2-Methylacetoacetyl-CoA + NADH + H+ (R04203, EC 1.1.1.35). Catalysed by 3-hydroxyacyl-CoA dehydrogenase / enoyl-CoA hydratase / 3-hydroxybutyryl-CoA epimerase: DC008_29515.
(2S,3S)-3-Hydroxy-2-methylbutanoyl-CoA <=> 2-Methylbut-2-enoyl-CoA. (2S,3S)-3-Hydroxy-2-methylbutanoyl-CoA <=> 2-Methylbut-2-enoyl-CoA + H2O (R04204, EC 4.2.1.17). Catalysed by enoyl-CoA hydratase: DC008_24485; 3-hydroxyacyl-CoA dehydrogenase / enoyl-CoA hydratase / 3-hydroxybutyryl-CoA epimerase: DC008_29515.
2-Octaprenyl-6-methoxy-1,4-benzoquinone <=> 2-Octaprenyl-3-methyl-6-methoxy-1,4-benzoquinone. 2-Octaprenyl-6-methoxy-1,4-benzoquinone + S-Adenosyl-L-methionine <=> 2-Octaprenyl-3-methyl-6-methoxy-1,4-benzoquinone + S-Adenosyl-L-homocysteine (R04990). Catalysed by demethylmenaquinone methyltransferase / 2-methoxy-6-polyprenyl-1,4-benzoquinol methylase: DC008_20175.
Diplopterol <=> Squalene. Squalene + H2O <=> Diplopterol (R07323, EC 4.2.1.129). Catalysed by squalene-hopene/tetraprenyl-beta-curcumene cyclase: shc (DC008_29665).
Butanoyl-CoA <=> Crotonoyl-CoA. Butanoyl-CoA + NADP+ <=> Crotonoyl-CoA + NADPH + H+ (R09738, EC 1.3.1.86). Catalysed by crotonyl-CoA reductase: ccrA (DC008_28375).
dTDP-6-deoxy-beta-L-talose <=> dTDP-L-rhamnose (R10279, EC 5.1.3.25). Catalysed by dTDP-L-rhamnose 4-epimerase: DC008_27185.
Very-long-chain acyl-CoA <=> Very-long-chain alpha-carboxyacyl-CoA. ATP + Very-long-chain acyl-CoA + HCO3- <=> ADP + Orthophosphate + Very-long-chain alpha-carboxyacyl-CoA (R13256, EC 6.4.1.-). Catalysed by acetyl-CoA/propionyl-CoA/long-chain acyl-CoA carboxylase, biotin carboxylase, biotin carboxyl carrier protein: DC008_13190, DC008_21960; propionyl-CoA/long-chain acyl-CoA carboxylase carboxyl transferase subunit: DC008_21980; acyl-CoA carboxylase epsilon subunit: DC008_21975.
Bilirubin <=> Biliverdin. Bilirubin + Oxidised coenzyme F420-(gamma-Glu)n <=> Biliverdin + Reduced coenzyme F420-(gamma-Glu)n (R12481, EC 1.3.98.-). Catalysed by F420H(2)-dependent biliverdin reductase: DC008_13255, DC008_18480.
Links Very-long-chain acyl-[acyl-carrier protein] and Very-long-chain trans-2-enoyl-[acyl-carrier protein]. Very-long-chain acyl-[acyl-carrier protein] + NAD+ <=> Very-long-chain trans-2-enoyl-[acyl-carrier protein] + NADH + H+ (R13265, EC 1.3.1.118). Catalysed by meromycolic acid enoyl-[acyl-carrier protein] reductase: DC008_07270.
UDP-glucose <=> D-Glucose 1-phosphate. UTP + D-Glucose 1-phosphate <=> Diphosphate + UDP-glucose (R00289, EC 2.7.7.9). Catalysed by UTP--glucose-1-phosphate uridylyltransferase: galU (DC008_14470).
D-Fructose <=> D-Fructose 6-phosphate. ATP + D-Fructose <=> ADP + D-Fructose 6-phosphate (R00760, EC 2.7.1.4). Catalysed by fructokinase: DC008_08035.
Sucrose <=> D-Fructose. Sucrose + H2O <=> D-Fructose + D-Glucose (R00801, EC 3.2.1.20). Catalysed by alpha-glucosidase: DC008_01130, DC008_05010, DC008_07940, DC008_09480, DC008_18095, DC008_29285.
UDP-glucose <=> alpha,alpha'-Trehalose 6-phosphate. UDP-glucose + alpha-D-Glucose 6-phosphate <=> UDP + alpha,alpha'-Trehalose 6-phosphate (R02737, EC 2.4.1.15). Catalysed by trehalose 6-phosphate synthase: DC008_15465.
alpha,alpha'-Trehalose 6-phosphate <=> alpha,alpha-Trehalose. alpha,alpha'-Trehalose 6-phosphate + H2O <=> alpha,alpha-Trehalose + Orthophosphate (R02778, EC 3.1.3.12). Catalysed by trehalose 6-phosphate phosphatase: otsB (DC008_15470).
(S)-3-Methyl-2-oxopentanoic acid + Enzyme N6-(lipoyl)lysine <=> [Dihydrolipoyllysine-residue (2-methylpropanoyl)transferase] S-(2-methylbutanoyl)dihydrolipoyllysine + CO2 (R04225, EC 1.2.4.4). Catalysed by 2-oxoisovalerate dehydrogenase E1 component subunit alpha: pdhA (DC008_17810), pdhA (DC008_17875); 2-oxoisovalerate dehydrogenase E1 component subunit beta: DC008_17815, DC008_17880.
Prephytoene diphosphate <=> all-trans-Phytoene + Diphosphate (R07270, EC 2.5.1.32). Catalysed by 15-cis-phytoene synthase: hpnD, DC008_32755.
Enzyme N6-(dihydrolipoyl)lysine + NAD+ <=> Enzyme N6-(lipoyl)lysine + NADH + H+ (R07618, EC 1.8.1.4). Catalysed by dihydrolipoyl dehydrogenase: lpdA.
Long-chain acyl-[acyl-carrier protein] + NAD+ <=> Long-chain trans-2-enoyl-[acyl-carrier protein] + NADH + H+ (R13261, EC 1.3.1.118). Catalysed by meromycolic acid enoyl-[acyl-carrier protein] reductase: DC008_07270.

Other genes on the map:
DC008_00485: pyruvate, phosphate dikinase [K01006; EC 2.7.9.1]
DC008_10615: pyruvate, phosphate dikinase [K01006; EC 2.7.9.1]
DC008_28115: pyruvate, phosphate dikinase [K01006; EC 2.7.9.1]
DC008_03490: L-lysine 6-monooxygenase [K10531; EC 1.14.13.195, 1.14.13.196]
DC008_26665: hypothetical protein [K10531; EC 1.14.13.195, 1.14.13.196]

Modules complete in this genome:
Valine/isoleucine biosynthesis, pyruvate => valine / 2-oxobutanoate => isoleucine (M00019)
C10-C20 isoprenoid biosynthesis, bacteria (M00364)
C10-C20 isoprenoid biosynthesis, archaea (M00365)
Histidine biosynthesis, PRPP => histidine (M00026)
Pantothenate biosynthesis, valine/L-aspartate => pantothenate (M00119)
Threonine biosynthesis, aspartate => homoserine => threonine (M00018)
Heme biosynthesis, plants and bacteria, glutamate => heme (M00121)
C5 isoprenoid biosynthesis, non-mevalonate pathway (M00096)
Lycopene biosynthesis, geranylgeranyl-PP => lycopene (M00097)
Leucine biosynthesis, 2-oxoisovalerate => 2-oxoisocaproate (M00432)
Siroheme biosynthesis, glutamyl-tRNA => siroheme (M00846)
dTDP-L-Rha biosynthesis, Glc-1P => dTDP-L-Rha (M00793)
Ornithine-ammonia cycle (M00978)
